Miscellaneous in Escherichia coli 93 0056
Subsystem of AGORA2 Escherichia coli 93 0056, a genome-scale metabolic model of Escherichia coli 93 0056, version 2.01. It holds 16 reactions and 31 genes.

1. ADP:alpha-D-aldose-1-phosphate adenylyltransferase (AAPAT)
   ADP + beta-L-Aldose 1-phosphate <-> ADP-aldose + phosphate  (cytosol)
   Genes: WP_001090366.1

2. Amide hydrolase (AMDH)
   Amide + H2O <-> R total + Ammonium  (cytosol)
   Genes: EC930056_RS01870 or WP_001301638.1

3. cyclic 2,3-diphosphoglycerate synthase (CSDPGS)
   2,3-bisphosphonato-D-glycerate(5-) + ATP + H+ <-> ADP + Cyclic 2,3-bisphospho-D-glycerate + phosphate  (cytosol)
   Genes: EC930056_RS08060 or WP_001219242.1

4. D-Glyceraldehyde 3-phosphate phosphatase (GLYALDPP)
   L-arginine + Glyceraldehyde 3-phosphate <-> H+ + L-N2-(2-Carboxyethyl)arginine + phosphate  (cytosol)
   Genes: WP_000357265.1 or EC930056_RS05835

5. Carboxylic Acid Dissociation (H2CO3D), EC 4.2.1.1
   CO2 + H2O <-> H+ + Bicarbonate  (cytosol)
   Genes: (WP_000658652.1 or EC930056_RS21965 or EC930056_RS23200) or WP_000651595.1

6. Peptidylproline Cis-Trans-Isomerase (HMR_9492), EC 5.2.1.8
   Peptidylproline-(Omega=0) <-> Peptidylproline-(Omega=180)  (cytosol)
   Genes: WP_000861334.1

7. Aminoacyl-tRNA Aminoacylhydrolase (HMR_9522), EC 3.1.1.29
   N-Substituted-Aminoacyl-tRNA + H2O -> N-Substituted-Amino-Acid + tRNA  (cytosol)
   Genes: EC930056_RS02535

8. S-Adenosyl-L-Methionine:2- (3-Carboxy-3-Aminopropyl)-L-Histidine Methyltransferase (HMR_9549), EC 2.1.1.98
   Peptide-2-[3-Carboxy-3-(Methylammonio)Propyl]-L-Histidine + S-Adenosyl-L-homocysteine + H+ <-> Peptide-2-(3-Carboxy-3-Aminopropyl)-L-Histidine + S-Adenosyl-L-methionine  (cytosol)
   Genes: WP_000838077.1 or EC930056_RS17965 or WP_000068725.1

9. alcohol:NAD+ oxidoreductase (OHNADOR)
   2-Hydroxymethylnaphthalene + NAD+ <-> 2-Naphthaldehyde + H+ + NADH  (cytosol)
   Genes: EC930056_RS22025 or EC930056_RS15965 or EC930056_RS00355 or EC930056_RS03835 or EC930056_RS14545

10. alcohol:NAD+ oxidoreductase (OHOR)
   1-Hydroxymethylnaphthalene + NAD+ <-> 1-Naphthaldehyde + H+ + NADH  (cytosol)
   Genes: EC930056_RS14545 or EC930056_RS22025 or EC930056_RS15965 or EC930056_RS00355 or EC930056_RS03835

11. Orthophosphoric-monoester phosphohydrolase (alkaline optimum) (OPMEPH)
   H2O + Phosphate monoester <-> H+ + alcohol + phosphate  (cytosol)
   Genes: WP_000114286.1 or WP_000985542.1

12. NAD+:peptide-diphthamide N-(ADP-D-ribosyl)transferase (PDT)
   NAD+ + Peptide diphthamide <-> H+ + Nicotinamide + Peptide N-(ADP-D-ribosyl)diphthamide  (cytosol)
   Genes: EC930056_RS23890 or WP_000477811.1

13. primary_alcohol:NAD+ oxidoreductase (POHNADOR)
   Primary alcohol + NAD+ <-> Aldehyde + H+ + NADH  (cytosol)
   Genes: EC930056_RS14545 or EC930056_RS03835 or EC930056_RS00355 or EC930056_RS15965 or EC930056_RS22025

14. [Acetyl-CoA carboxylase] phosphate phosphohydrolase (PPH)
   [Acetyl-CoA carboxylase] phosphate + H2O <-> [Acetyl-CoA carboxylase] + H+ + phosphate  (cytosol)
   Genes: WP_000057871.1 or WP_000482901.1

15. Peroxidase (Multiple Substrates) (PRDX), EC 1.11.1.21, 1.11.1.6, 1.11.1.7
   Hydrogen peroxide + methanol -> formaldehyde + 2 H2O  (cytosol)
   Genes: (EC930056_RS01935 or WP_000488340.1 or EC930056_RS17630 or EC930056_RS13240) or (EC930056_RS17630 or EC930056_RS01935)

16. Secondary_alcohol:NAD+ oxidoreductase (SOHOR)
   Secondary alcohol + NAD+ <-> H+ + Ketone + NADH  (cytosol)
   Genes: EC930056_RS14545 or EC930056_RS22025 or EC930056_RS03835 or EC930056_RS00355 or EC930056_RS15965